SRR9275333.asm1 (Gibbons-Lab/2021_microbiome_course_data): Nicotinate and nicotinamide metabolism
Organism: an organism or community that the file does not name
3 reactions and 2 genes.
The model file names no subsystems; reactions are grouped by the subsystem or pathway that their identifiers have in BiGG, VMH, KEGG or MetaCyc, so a group may be only a fragment of its pathway.

1. L-aspartate oxidase, EC 1.4.1.21
   L-Aspartate + NAD+ → 2 H+ + Iminoaspartate + NADH  (cytosol)
   Genes: k141_42_66
   Rhea 42440, 42441; KEGG R07410; MetaNetX MNXR96089

2. L-aspartate oxidase, EC 1.4.1.21
   L-Aspartate + NADP+ → 2 H+ + Iminoaspartate + NADPH  (cytosol)
   Genes: k141_42_66
   Rhea 42444, 42445; KEGG R07407; MetaNetX MNXR96090

3. NAPRTase (rev), EC 2.4.2.11
   H+ + Nicotinate + 5-Phospho-alpha-D-ribose 1-diphosphate ⇌ Nicotinate D-ribonucleotide + Diphosphate  (cytosol)
   Genes: k141_28_38
   Rhea 13393, 13394; MetaNetX MNXR101910